# Cardiolipin Biosynthesis CL(i-13:0/16:0/18:2(9Z,11Z)/20:0) (SMP0686597)

Organism: Rattus norvegicus
Category: Metabolite Pathway / Metabolic
Propagated by homology from SMP0235445

## Summary
Cardiolipin (CL) is an important component of the inner mitochondrial membrane where it constitutes about 20% of the total lipid composition. It is essential for the optimal function of numerous enzymes that are involved in mitochondrial energy metabolism (Wikipedia). Cardiolipin biosynthesis occurs mainly in the mitochondria, but there also exists an alternative synthesis route for CDP-diacylglycerol that takes place in the endoplasmic reticulum. This second route may supplement this pathway. All membrane-localized enzymes are coloured dark green in the image. First, dihydroxyacetone phosphate (or glycerone phosphate) from glycolysis is used by the cytosolic enzyme glycerol-3-phosphate dehydrogenase [NAD(+)] to synthesize sn-glycerol 3-phosphate. Second, the mitochondrial outer membrane enzyme glycerol-3-phosphate acyltransferase esterifies an acyl-group to the sn-1 position of sn-glycerol 3-phosphate to form 1-acyl-sn-glycerol 3-phosphate (lysophosphatidic acid or LPA). Third, the enzyme 1-acyl-sn-glycerol-3-phosphate acyltransferase converts LPA into phosphatidic acid (PA or 1,2-diacyl-sn-glycerol 3-phosphate) by esterifying an acyl-group to the sn-2 position of the glycerol backbone. PA is then transferred to the inner mitochondrial membrane to continue cardiolipin synthesis. Fourth, magnesium-dependent phosphatidate cytidylyltransferase catalyzes the conversion of PA into CDP-diacylglycerol. Fifth, CDP-diacylglycerol--glycerol-3-phosphate 3-phosphatidyltransferase synthesizes phosphatidylglycerophosphate (PGP). Sixth, phosphatidylglycerophosphatase and protein-tyrosine phosphatase dephosphorylates PGP to form phosphatidylglycerol (PG). Last, cardiolipin synthase catalyzes the synthesis of cardiolipin by transferring a phosphatidyl group from a second CDP-diacylglycerol to PG. It requires a divalent metal cation cofactor.

## References
PMID 15057822, PMID 22673903, PMID 15489334, PMID 15632090